Cardiolipin Biosynthesis CL(18:2(9Z,12Z)/20:4(8Z,11Z,14Z,17Z)/20:4(8Z,11Z,14Z,17Z)/20:4(8Z,11Z,14Z,17Z)) (SMP0099825, PW100848)

Organism: Drosophila melanogaster
Category: Metabolic

Description:
Cardiolipin (CL) is an important component of the inner mitochondrial membrane where it constitutes about 20% of the total lipid composition. It is essential for the optimal function of numerous enzymes that are involved in mitochondrial energy metabolism (Wikipedia). Cardiolipin biosynthesis occurs mainly in the mitochondria, but there also exists an alternative synthesis route for CDP-diacylglycerol that takes place in the endoplasmic reticulum. This second route may supplement this pathway. All membrane-localized enzymes are coloured dark green in the image. First, dihydroxyacetone phosphate (or glycerone phosphate) from glycolysis is used by the cytosolic enzyme glycerol-3-phosphate dehydrogenase [NAD(+)] to synthesize sn-glycerol 3-phosphate. Second, the mitochondrial outer membrane enzyme glycerol-3-phosphate acyltransferase esterifies an acyl-group to the sn-1 position of sn-glycerol 3-phosphate to form 1-acyl-sn-glycerol 3-phosphate (lysophosphatidic acid or LPA). Third, the enzyme 1-acyl-sn-glycerol-3-phosphate acyltransferase converts LPA into phosphatidic acid (PA or 1,2-diacyl-sn-glycerol 3-phosphate) by esterifying an acyl-group to the sn-2 position of the glycerol backbone. PA is then transferred to the inner mitochondrial membrane to continue cardiolipin synthesis. Fourth, magnesium-dependent phosphatidate cytidylyltransferase catalyzes the conversion of PA into CDP-diacylglycerol. Fifth, CDP-diacylglycerol--glycerol-3-phosphate 3-phosphatidyltransferase synthesizes phosphatidylglycerophosphate (PGP). Sixth, phosphatidylglycerophosphatase and protein-tyrosine phosphatase dephosphorylates PGP to form phosphatidylglycerol (PG). Last, cardiolipin synthase catalyzes the synthesis of cardiolipin by transferring a phosphatidyl group from a second CDP-diacylglycerol to PG. It requires a divalent metal cation cofactor.

Steps:
1. NADH + Dihydroxyacetone phosphate + Hydrogen Ion => NAD + Glycerol 3-phosphate; catalyst: Glycerol-3-phosphate dehydrogenase [NAD(+)], cytoplasmic (Gpdh)
2. Linoleoyl-CoA + Glycerol 3-phosphate => Coenzyme A + LPA(18:2(9Z,12Z)/0:0); catalyst: BcDNA.GH07066 (mino)
3. LPA(18:2(9Z,12Z)/0:0) + Eicosatetraenoyl-CoA => Coenzyme A + PA(18:2(9Z,12Z)/20:4(8Z,11Z,14Z,17Z)); catalyst: 1-acyl-sn-glycerol-3-phosphate acyltransferase (Agpat1)
4. Transport: PA(18:2(9Z,12Z)/20:4(8Z,11Z,14Z,17Z)) [Mitochondrial Outer Membrane] => PA(18:2(9Z,12Z)/20:4(8Z,11Z,14Z,17Z)) [Mitochondrial Inner Membrane]
5. Cytidine triphosphate + PA(18:2(9Z,12Z)/20:4(8Z,11Z,14Z,17Z)) => CDP-DG(18:2(9Z,12Z)/20:4(8Z,11Z,14Z,17Z)) + Pyrophosphate; catalyst: Phosphatidate cytidylyltransferase (CdsA-RA); EC 2.7.7.41
6. CDP-DG(18:2(9Z,12Z)/20:4(8Z,11Z,14Z,17Z)) + Glycerol 3-phosphate => Cytidine monophosphate + PGP(18:2(9Z,12Z)/20:4(8Z,11Z,14Z,17Z)); catalyst: CDP-diacylglycerol--glycerol-3-phosphate 3-phosphatidyltransferase (PL D); EC 2.7.8.5
7. Water + PGP(18:2(9Z,12Z)/20:4(8Z,11Z,14Z,17Z)) => PG(18:2(9Z,12Z)/20:4(8Z,11Z,14Z,17Z)) + Phosphate; catalyst: Phosphatidylglycerophosphatase and protein-tyrosine phosphatase 1 (PTPMT1)
8. PG(18:2(9Z,12Z)/20:4(8Z,11Z,14Z,17Z)) + CDP-DG(20:4(8Z,11Z,14Z,17Z)/20:4(8Z,11Z,14Z,17Z)) => Cytidine monophosphate + CL(18:2(9Z,12Z)/20:4(8Z,11Z,14Z,17Z)/20:4(8Z,11Z,14Z,17Z)/20:4(8Z,11Z,14Z,17Z)); catalyst: Probable cardiolipin synthase (CMP-forming) (CLS)

Linked pathways:
Glycolysis via Dihydroxyacetone phosphate

Proteins:
Phosphatidate cytidylyltransferase (CdsA-RA, B6IDT4); BcDNA.GH07066 (mino, Q9Y137); 1-acyl-sn-glycerol-3-phosphate acyltransferase (Agpat1, Q9VYJ4); Glycerol-3-phosphate dehydrogenase [NAD(+)], cytoplasmic (Gpdh, Q9VML0); CDP-diacylglycerol--glycerol-3-phosphate 3-phosphatidyltransferase (PL D, Q9VE36); Phosphatidylglycerophosphatase and protein-tyrosine phosphatase 1 (PTPMT1, Q9VCI6); Probable cardiolipin synthase (CMP-forming) (CLS, Q9VBN4)

Metabolites:
CDP-DG(18:2(9Z,12Z)/20:4(8Z,11Z,14Z,17Z)); CDP-DG(20:4(8Z,11Z,14Z,17Z)/20:4(8Z,11Z,14Z,17Z)); CL(18:2(9Z,12Z)/20:4(8Z,11Z,14Z,17Z)/20:4(8Z,11Z,14Z,17Z)/20:4(8Z,11Z,14Z,17Z)); Coenzyme A; Cytidine monophosphate; Cytidine triphosphate; Dihydroxyacetone phosphate; Eicosatetraenoyl-CoA; Glycerol 3-phosphate; Hydrogen Ion; LPA(18:2(9Z,12Z)/0:0); Linoleoyl-CoA; NAD; NADH; PA(18:2(9Z,12Z)/20:4(8Z,11Z,14Z,17Z)); PG(18:2(9Z,12Z)/20:4(8Z,11Z,14Z,17Z)); PGP(18:2(9Z,12Z)/20:4(8Z,11Z,14Z,17Z)); Phosphate; Pyrophosphate; Water